Pathway: Nucleotide metabolism - Sturnus vulgaris (common starling)
KEGG pathway svg01232
Organism: Sturnus vulgaris (common starling) (Eukaryotes > Animals > Birds > Passeriformes)
Derived from the reference map by orthology, which does not show that the pathway is active here.
Class: Pathway map

Deoxyribonucleotide biosynthesis, ADP/GDP/CDP/UDP => dATP/dGTP/dCTP/dUTP (module M00053, complete in this genome)
Step 1: ADP => dADP. dADP + Thioredoxin disulfide + H2O <=> Thioredoxin + ADP (R02017, EC 1.17.4.1). Catalysed by ribonucleoside-diphosphate reductase subunit M1: RRM1 (106861740); ribonucleoside-diphosphate reductase subunit M2: RRM2B (106855287), RRM2 (106865117).
Step 2: dADP <=> dATP. ATP + dADP <=> ADP + dATP (R01137, EC 2.7.4.6). Catalysed by nucleoside-diphosphate kinase: NME2 (106854319), 106854320, NME7 (106854583), NME3 (106860622), 106860623, NME6 (106862038); adenylate/nucleoside-diphosphate kinase: AK9 (106854985).
Step 3: New starting compound: GDP => dGDP. dGDP + Thioredoxin disulfide + H2O <=> GDP + Thioredoxin (R02019, EC 1.17.4.1). Catalysed by ribonucleoside-diphosphate reductase subunit M1: RRM1; ribonucleoside-diphosphate reductase subunit M2: RRM2B, RRM2.
Step 4: dGDP <=> dGTP. ATP + dGDP <=> ADP + dGTP (R01857, EC 2.7.4.6). Catalysed by nucleoside-diphosphate kinase: NME2, 106854320, NME7, NME3, 106860623, NME6; adenylate/nucleoside-diphosphate kinase: AK9.
Step 5: New starting compound: CDP => dCDP. dCDP + Thioredoxin disulfide + H2O <=> Thioredoxin + CDP (R02024, EC 1.17.4.1). Catalysed by ribonucleoside-diphosphate reductase subunit M1: RRM1; ribonucleoside-diphosphate reductase subunit M2: RRM2B, RRM2.
Step 6: dCDP <=> dCTP. ATP + dCDP <=> ADP + dCTP (R02326, EC 2.7.4.6). Catalysed by nucleoside-diphosphate kinase: NME2, 106854320, NME7, NME3, 106860623, NME6; adenylate/nucleoside-diphosphate kinase: AK9.
Step 7: New starting compound: UDP <=> dUDP. dUDP + Thioredoxin disulfide + H2O <=> Thioredoxin + UDP (R02018, EC 1.17.4.1). Catalysed by ribonucleoside-diphosphate reductase subunit M1: RRM1; ribonucleoside-diphosphate reductase subunit M2: RRM2B, RRM2.
Step 8: dUDP <=> dUTP. ATP + dUDP <=> ADP + dUTP (R02331, EC 2.7.4.6). Catalysed by nucleoside-diphosphate kinase: NME2, 106854320, NME7, NME3, 106860623, NME6; adenylate/nucleoside-diphosphate kinase: AK9.

Adenine ribonucleotide degradation, AMP => Urate (module M00958, complete in this genome)
Step 1: AMP => IMP. AMP + H2O <=> IMP + Ammonia (R00181, EC 3.5.4.6). Catalysed by AMP deaminase: AMPD1 (106850963), AMPD2 (106851093), AMPD3 (106853214).
Step 2: IMP => Inosine. IMP + H2O <=> Inosine + Orthophosphate (R01126, EC 3.1.3.5). Catalysed by 5'-nucleotidase: NT5M (106850011), NT5C (106854376), NT5C2 (106857588), NT5C1A (106858745), NT5DC4 (106862416), 106863279, NT5C1B (106865090); 5'-nucleotidase: NT5E (106854091).
Step 3: From the substrate of step 1: AMP => Adenosine. AMP + H2O <=> Adenosine + Orthophosphate (R00183, EC 3.1.3.5). Catalysed by 5'-nucleotidase: NT5M, NT5C, NT5C2, NT5C1A, NT5DC4, 106863279, NT5C1B; 5'-nucleotidase: NT5E.
Step 4: Adenosine => Inosine. Adenosine + H2O <=> Inosine + Ammonia (R01560, EC 3.5.4.4). Catalysed by adenosine deaminase: ADA (106860878); purine-nucleoside/S-methyl-5'-thioadenosine phosphorylase / adenosine deaminase: LACC1 (106865360); adenosine deaminase CECR1: ADA2 (106849430).
Step 5: Inosine <=> Hypoxanthine. Inosine + Orthophosphate <=> Hypoxanthine + alpha-D-Ribose 1-phosphate (R01863, EC 2.4.2.1). Catalysed by purine-nucleoside phosphorylase: PNP (106855779); purine-nucleoside/S-methyl-5'-thioadenosine phosphorylase / adenosine deaminase: LACC1.
Step 6: Hypoxanthine => Xanthine. Hypoxanthine + NAD+ + H2O <=> Xanthine + NADH + H+ (R01768, EC 1.17.1.4). Catalysed by xanthine dehydrogenase/oxidase: XDH (106853884). Alternatively: Hypoxanthine + Oxygen + H2O <=> Xanthine + Hydrogen peroxide (R01769, EC 1.17.3.2). Catalysed by xanthine dehydrogenase/oxidase: XDH.
Step 7: Xanthine => Urate. Xanthine + NAD+ + H2O <=> Urate + NADH + H+ (R02103, EC 1.17.1.4). Catalysed by xanthine dehydrogenase/oxidase: XDH. Alternatively: Xanthine + H2O + Oxygen <=> Urate + Hydrogen peroxide (R02107, EC 1.17.3.2). Catalysed by xanthine dehydrogenase/oxidase: XDH.

Pyrimidine deoxyribonucleotide biosynthesis, UDP => dTTP (module M00938, complete in this genome)
Step 1: UDP <=> dUDP. Reaction R02018 (RRM1, RRM2B, RRM2), as in step 7 of module M00053.
Step 2: dUDP <=> dUTP. Reaction R02331 (NME2, 106854320, NME7, NME3, 106860623, NME6, AK9), as in step 8 of module M00053.
Step 3: dUTP => dUMP. dUTP + H2O <=> dUMP + Diphosphate (R02100, EC 3.6.1.23). Catalysed by dUTP diphosphatase: DUT (106851820).
Step 4: dUMP => dTMP. dUMP + 5,10-Methylenetetrahydrofolate <=> Dihydrofolate + dTMP (R02101, EC 2.1.1.45). Catalysed by thymidylate synthase: TYMS (106850189).
Step 5: dTMP => dTDP. ATP + dTMP <=> ADP + dTDP (R02094, EC 2.7.4.9). Catalysed by dTMP kinase: DTYMK (106849656).
Step 6: dTDP <=> dTTP. ATP + dTDP <=> ADP + dTTP (R02093, EC 2.7.4.6). Catalysed by nucleoside-diphosphate kinase: NME2, 106854320, NME7, NME3, 106860623, NME6; adenylate/nucleoside-diphosphate kinase: AK9.

Adenine ribonucleotide biosynthesis, IMP => ADP,ATP (module M00049, complete in this genome)
Step 1: IMP => N6-(1,2-Dicarboxyethyl)-AMP. GTP + IMP + L-Aspartate <=> GDP + Orthophosphate + N6-(1,2-Dicarboxyethyl)-AMP (R01135, EC 6.3.4.4). Catalysed by adenylosuccinate synthase: ADSS1 (106850508), ADSS2 (106854262).
Step 2: N6-(1,2-Dicarboxyethyl)-AMP => AMP. N6-(1,2-Dicarboxyethyl)-AMP <=> Fumarate + AMP (R01083, EC 4.3.2.2). Catalysed by adenylosuccinate lyase: ADSL (106856896).
Step 3: AMP <=> ADP. ATP + AMP <=> 2 ADP (R00127, EC 2.7.4.3). Catalysed by adenylate kinase: AK5 (106850663), AK1 (106851393), AK8 (106851410), AK7 (106858030), AK2 (106858799), AK4 (106862226); adenylate kinase: AK6 (106861525); adenylate/nucleoside-diphosphate kinase: AK9. Alternatively: Nucleoside triphosphate + AMP <=> NDP + ADP (R00333, EC 2.7.4.10). Catalysed by nucleoside-triphosphate--adenylate kinase: AK3 (106855031).
Step 4: ADP <=> ATP. ATP + NDP <=> ADP + Nucleoside triphosphate (R00331, EC 2.7.4.6). Catalysed by nucleoside-diphosphate kinase: NME2, 106854320, NME7, NME3, 106860623, NME6; adenylate/nucleoside-diphosphate kinase: AK9.

Guanine ribonucleotide biosynthesis, IMP => GDP,GTP (module M00050, complete in this genome)
Step 1: IMP => Xanthosine 5'-phosphate. IMP + NAD+ + H2O <=> Xanthosine 5'-phosphate + NADH + H+ (R01130, EC 1.1.1.205). Catalysed by IMP dehydrogenase: IMPDH2 (106851009).
Step 2: Xanthosine 5'-phosphate => GMP. ATP + Xanthosine 5'-phosphate + Ammonia <=> AMP + Diphosphate + GMP (R01230, EC 6.3.5.2). Catalysed by GMP synthase (glutamine-hydrolysing): GMPS (106859091). Alternatively: ATP + Xanthosine 5'-phosphate + L-Glutamine + H2O <=> AMP + Diphosphate + GMP + L-Glutamate (R01231, EC 6.3.5.2). Catalysed by GMP synthase (glutamine-hydrolysing): GMPS.
Step 3: GMP <=> GDP. ATP + GMP <=> ADP + GDP (R00332, EC 2.7.4.8). Catalysed by guanylate kinase: GUK1 (106851609).
Step 4: GDP <=> GTP. ATP + GDP <=> ADP + GTP (R00330, EC 2.7.4.6). Catalysed by nucleoside-diphosphate kinase: NME2, 106854320, NME7, NME3, 106860623, NME6; adenylate/nucleoside-diphosphate kinase: AK9.

Pyrimidine ribonucleotide biosynthesis, UMP => UDP/UTP,CDP/CTP (module M00052, complete in this genome)
Step 1: UMP <=> UDP. ATP + UMP <=> ADP + UDP (R00158, EC 2.7.4.14). Catalysed by UMP-CMP kinase: CMPK1 (106850580); UMP-CMP kinase 2, mitochondrial: CMPK2 (106857556).
Step 2: UDP <=> UTP. ATP + UDP <=> ADP + UTP (R00156, EC 2.7.4.6). Catalysed by nucleoside-diphosphate kinase: NME2, 106854320, NME7, NME3, 106860623, NME6; adenylate/nucleoside-diphosphate kinase: AK9.
Step 3: UTP => CTP. ATP + UTP + Ammonia <=> ADP + Orthophosphate + CTP (R00571, EC 6.3.4.2). Catalysed by CTP synthase: CTPS2 (106852891), CTPS1 (106856155). Alternatively: ATP + UTP + L-Glutamine + H2O <=> ADP + Orthophosphate + CTP + L-Glutamate (R00573, EC 6.3.4.2). Catalysed by CTP synthase: CTPS2, CTPS1.
Step 4: CTP <=> CDP. ATP + CDP <=> ADP + CTP (R00570, EC 2.7.4.6). Catalysed by nucleoside-diphosphate kinase: NME2, 106854320, NME7, NME3, 106860623, NME6; adenylate/nucleoside-diphosphate kinase: AK9.

Guanine ribonucleotide degradation, GMP => Urate (module M00959, complete in this genome)
Step 1: GMP => Guanosine. GMP + H2O <=> Guanosine + Orthophosphate (R01227, EC 3.1.3.5). Catalysed by 5'-nucleotidase: NT5M, NT5C, NT5C2, NT5C1A, NT5DC4, 106863279, NT5C1B; 5'-nucleotidase: NT5E.
Step 2: Guanosine <=> Guanine. Guanosine + Orthophosphate <=> Guanine + alpha-D-Ribose 1-phosphate (R02147, EC 2.4.2.1). Catalysed by purine-nucleoside phosphorylase: PNP; purine-nucleoside/S-methyl-5'-thioadenosine phosphorylase / adenosine deaminase: LACC1.
Step 3: Guanine => Xanthine. Guanine + H2O <=> Xanthine + Ammonia (R01676, EC 3.5.4.3). Catalysed by guanine deaminase: GDA (106859211).
Step 4: Xanthine => Urate. Reaction R02103 (XDH), as in step 7 of module M00958. Alternatively: Reaction R02107 (XDH), as in step 7 of module M00958.

Further reactions
  ADP => AMP. ADP + H2O <=> AMP + Orthophosphate (R00122, EC 3.6.1.5). Catalysed by apyrase: ENTPD3 (106854492), ENTPD8 (106855966), 106856007, 106856008, ENTPD1 (106858993).
  Adenine <=> AMP. AMP + Diphosphate <=> Adenine + 5-Phospho-alpha-D-ribose 1-diphosphate (R00190, EC 2.4.2.7). Catalysed by adenine phosphoribosyltransferase: APRT (106852118).
  Hypoxanthine => IMP. IMP + Diphosphate <=> Hypoxanthine + 5-Phospho-alpha-D-ribose 1-diphosphate (R01132, EC 2.4.2.8). Catalysed by hypoxanthine phosphoribosyltransferase: 106856422, HPRT1 (106859837).
  GDP => GMP. GDP + H2O <=> GMP + Orthophosphate (R00328, EC 3.6.1.5, 3.6.1.6). Catalysed by apyrase: ENTPD3, ENTPD8, 106856007, 106856008, ENTPD1; ectonucleoside triphosphate diphosphohydrolase 5/6: ENTPD5 (106861873), ENTPD6 (106862730); soluble calcium-activated nucleotidase 1: CANT1 (106859961); ectonucleoside triphosphate diphosphohydrolase 4: ENTPD4 (106863432).
  GMP => IMP. IMP + Ammonia + NADP+ <=> GMP + NADPH + H+ (R01134, EC 1.7.1.7). Catalysed by GMP reductase: GMPR (106854358).
  Deoxyguanosine => dGMP. ATP + Deoxyguanosine <=> ADP + dGMP (R01967, EC 2.7.1.113). Catalysed by deoxycitidine/deoxyadenosine/deoxyguanosine kinase: DCK (106858317), 106859571; deoxyguanosine kinase: DGUOK (106862871).
  dGMP => Deoxyguanosine. dGMP + H2O <=> Deoxyguanosine + Orthophosphate (R01968, EC 3.1.3.5, 3.1.3.89). Catalysed by 5'-nucleotidase: NT5M, NT5C, NT5C2, NT5C1A, NT5DC4, 106863279, NT5C1B; 5'-deoxynucleotidase: HDDC2 (106853475); 5'-nucleotidase: NT5E.
  Deoxyguanosine <=> Guanine. Deoxyguanosine + Orthophosphate <=> Guanine + 2-Deoxy-D-ribose 1-phosphate (R01969, EC 2.4.2.1). Catalysed by purine-nucleoside phosphorylase: PNP.
  Guanine => GMP. GMP + Diphosphate <=> Guanine + 5-Phospho-alpha-D-ribose 1-diphosphate (R01229, EC 2.4.2.8). Catalysed by hypoxanthine phosphoribosyltransferase: 106856422, HPRT1.
  dGMP <=> dGDP. ATP + dGMP <=> ADP + dGDP (R02090, EC 2.7.4.8). Catalysed by guanylate kinase: GUK1.
  CDP => CMP. CDP + H2O <=> CMP + Orthophosphate (R00514, EC 3.6.1.5). Catalysed by apyrase: ENTPD3, ENTPD8, 106856007, 106856008, ENTPD1.
  UMP => Uridine. UMP + H2O <=> Uridine + Orthophosphate (R00963, EC 3.1.3.5). Catalysed by 5'-nucleotidase: NT5M, NT5C, NT5C2, NT5C1A, NT5DC4, 106863279, NT5C1B; 5'-nucleotidase: NT5E.
  Uridine => UMP. ATP + Uridine <=> ADP + UMP (R00964, EC 2.7.1.48). Catalysed by uridine kinase: UCK1 (106851356), UCKL1 (106851738), UCK2 (106852285), 106860357.
  Uridine => UMP. GTP + Uridine <=> GDP + UMP (R00968, EC 2.7.1.48). Catalysed by uridine kinase: UCK1, UCKL1, UCK2, 106860357.
  Uridine <=> Uracil. Uridine + Orthophosphate <=> Uracil + alpha-D-Ribose 1-phosphate (R01876, EC 2.4.2.3). Catalysed by uridine phosphorylase: UPP1 (106850743), UPP2 (106861921).
  CMP => Cytidine. CMP + H2O <=> Cytidine + Orthophosphate (R00511, EC 3.1.3.5, 3.1.3.91). Catalysed by 5'-nucleotidase: NT5M, NT5C, NT5C2, NT5C1A, NT5DC4, 106863279, NT5C1B; 5'-nucleotidase: NT5E; 7-methylguanosine nucleotidase: NT5C3B (106858702), NT5C3A (106861333).
  Cytidine => CMP. ATP + Cytidine <=> ADP + CMP (R00513, EC 2.7.1.48). Catalysed by uridine kinase: UCK1, UCKL1, UCK2, 106860357.
  CMP <=> CDP. ATP + CMP <=> ADP + CDP (R00512, EC 2.7.4.14). Catalysed by UMP-CMP kinase: CMPK1; UMP-CMP kinase 2, mitochondrial: CMPK2.
  Cytidine => CMP. GTP + Cytidine <=> GDP + CMP (R00517, EC 2.7.1.48). Catalysed by uridine kinase: UCK1, UCKL1, UCK2, 106860357.
  Cytidine => Uridine. Cytidine + H2O <=> Uridine + Ammonia (R01878, EC 3.5.4.5). Catalysed by cytidine deaminase: CDA (106856438).
  dCMP => dUMP. dCMP + H2O <=> dUMP + Ammonia (R01663, EC 3.5.4.12). Catalysed by dCMP deaminase: DCTD (106855641).
  dUMP => dUDP. ATP + dUMP <=> ADP + dUDP (R02098, EC 2.7.4.9). Catalysed by dTMP kinase: DTYMK.
  dUMP => Deoxyuridine. dUMP + H2O <=> Deoxyuridine + Orthophosphate (R02102, EC 3.1.3.5, 3.1.3.89). Catalysed by 5'-nucleotidase: NT5M, NT5C, NT5C2, NT5C1A, NT5DC4, 106863279, NT5C1B; 5'-deoxynucleotidase: HDDC2; 5'-nucleotidase: NT5E.
  Deoxyuridine => dUMP. ATP + Deoxyuridine <=> ADP + dUMP (R02099, EC 2.7.1.21). Catalysed by thymidine kinase: TK1 (106859956), TK2 (106860189).
  dCMP => Deoxycytidine. dCMP + H2O <=> Deoxycytidine + Orthophosphate (R01664, EC 3.1.3.5, 3.1.3.89). Catalysed by 5'-nucleotidase: NT5M, NT5C, NT5C2, NT5C1A, NT5DC4, 106863279, NT5C1B; 5'-deoxynucleotidase: HDDC2; 5'-nucleotidase: NT5E.
  Deoxycytidine => dCMP. ATP + Deoxycytidine <=> ADP + dCMP (R01666, EC 2.7.1.74). Catalysed by deoxycitidine/deoxyadenosine/deoxyguanosine kinase: DCK, 106859571.
  dCMP <=> dCDP. ATP + dCMP <=> ADP + dCDP (R01665, EC 2.7.4.14). Catalysed by UMP-CMP kinase: CMPK1; UMP-CMP kinase 2, mitochondrial: CMPK2.
  Deoxycytidine => Deoxyuridine. Deoxycytidine + H2O <=> Deoxyuridine + Ammonia (R02485, EC 3.5.4.5). Catalysed by cytidine deaminase: CDA.
  dTMP => Thymidine. dTMP + H2O <=> Thymidine + Orthophosphate (R01569, EC 3.1.3.5, 3.1.3.89). Catalysed by 5'-nucleotidase: NT5M, NT5C, NT5C2, NT5C1A, NT5DC4, 106863279, NT5C1B; 5'-deoxynucleotidase: HDDC2; 5'-nucleotidase: NT5E.
  Thymidine => dTMP. ATP + Thymidine <=> ADP + dTMP (R01567, EC 2.7.1.21). Catalysed by thymidine kinase: TK1, TK2.
  Thymidine <=> Thymine. Thymidine + Orthophosphate <=> Thymine + 2-Deoxy-D-ribose 1-phosphate (R01570, EC 2.4.2.4). Catalysed by thymidine phosphorylase: TYMP (106862010).
  dTDP => dTMP. dTDP + H2O <=> dTMP + Orthophosphate (R02092, EC 3.6.1.5). Catalysed by apyrase: ENTPD3, ENTPD8, 106856007, 106856008, ENTPD1.
  dTTP => dTDP. dTTP + H2O <=> dTDP + Orthophosphate (R02095, EC 3.6.1.5). Catalysed by apyrase: ENTPD3, ENTPD8, 106856007, 106856008, ENTPD1.
  dTTP => dTMP. dTTP + H2O <=> dTMP + Diphosphate (R11323, EC 3.6.1.9, 3.6.1.-). Catalysed by ectonucleotide pyrophosphatase/phosphodiesterase family member 1/3: ENPP3 (106851899), ENPP1 (106851905); putative bifunctional nucleoside triphosphate pyrophosphatase / methyltransferase: ASMTL (106862919).
  Adenosine <=> AMP. ATP + Adenosine <=> ADP + AMP (R00185, EC 2.7.1.20). Catalysed by adenosine kinase: ADK (106855306).
  Adenosine <=> Adenine. Adenosine + Orthophosphate <=> Adenine + alpha-D-Ribose 1-phosphate (R01561, EC 2.4.2.1). Catalysed by purine-nucleoside phosphorylase: PNP; purine-nucleoside/S-methyl-5'-thioadenosine phosphorylase / adenosine deaminase: LACC1.
  Xanthine => Xanthosine 5'-phosphate. Xanthosine 5'-phosphate + Diphosphate <=> Xanthine + 5-Phospho-alpha-D-ribose 1-diphosphate (R02142, EC 2.4.2.8). Catalysed by hypoxanthine phosphoribosyltransferase: 106856422, HPRT1.
  Xanthosine 5'-phosphate => Xanthosine. Xanthosine 5'-phosphate + H2O <=> Xanthosine + Orthophosphate (R02719, EC 3.1.3.5). Catalysed by 5'-nucleotidase: NT5M, NT5C, NT5C2, NT5C1A, NT5DC4, 106863279, NT5C1B; 5'-nucleotidase: NT5E.
  Xanthosine <=> Xanthine. Xanthosine + Orthophosphate <=> Xanthine + alpha-D-Ribose 1-phosphate (R02297, EC 2.4.2.1). Catalysed by purine-nucleoside phosphorylase: PNP.
  ATP => ADP. ATP + H2O <=> ADP + Orthophosphate (R00086, EC 3.6.1.15, 3.6.1.5, 3.6.1.-). Catalysed by adenosinetriphosphatase: ENTPD2 (106856009); apyrase: ENTPD3, ENTPD8, 106856007, 106856008, ENTPD1; nucleoside-triphosphatase: NTPCR (106852416).
  ATP => AMP. ATP + H2O <=> AMP + Diphosphate (R00087, EC 3.6.1.9). Catalysed by ectonucleotide pyrophosphatase/phosphodiesterase family member 1/3: ENPP3, ENPP1.
  GTP => GDP. GTP + H2O <=> GDP + Orthophosphate (R00335, EC 3.6.1.5). Catalysed by apyrase: ENTPD3, ENTPD8, 106856007, 106856008, ENTPD1.
  GTP => GMP. GTP + H2O <=> GMP + Diphosphate (R00426, EC 3.6.1.9). Catalysed by ectonucleotide pyrophosphatase/phosphodiesterase family member 1/3: ENPP3, ENPP1.
  UTP => UDP. UTP + H2O <=> UDP + Orthophosphate (R00159, EC 3.6.1.5). Catalysed by apyrase: ENTPD3, ENTPD8, 106856007, 106856008, ENTPD1.
  UTP => UMP. UTP + H2O <=> UMP + Diphosphate (R00662, EC 3.6.1.9, 3.6.1.-). Catalysed by ectonucleotide pyrophosphatase/phosphodiesterase family member 1/3: ENPP3, ENPP1; putative bifunctional nucleoside triphosphate pyrophosphatase / methyltransferase: ASMTL.
  CTP => CMP. CTP + H2O <=> CMP + Diphosphate (R00515, EC 3.6.1.9, 3.6.1.-). Catalysed by ectonucleotide pyrophosphatase/phosphodiesterase family member 1/3: ENPP3, ENPP1; putative bifunctional nucleoside triphosphate pyrophosphatase / methyltransferase: ASMTL.
  CTP => CDP. CTP + H2O <=> CDP + Orthophosphate (R00569, EC 3.6.1.5). Catalysed by apyrase: ENTPD3, ENTPD8, 106856007, 106856008, ENTPD1.
  XTP => Xanthosine 5'-phosphate. XTP + H2O <=> Xanthosine 5'-phosphate + Diphosphate (R02720, EC 3.6.1.66). Catalysed by XTP/dITP diphosphohydrolase: ITPA (106852288).
  dIDP <=> dITP. ATP + dIDP <=> ADP + dITP (R03530, EC 2.7.4.6). Catalysed by nucleoside-diphosphate kinase: NME2, 106854320, NME7, NME3, 106860623, NME6; adenylate/nucleoside-diphosphate kinase: AK9.
  dITP => 2'-Deoxyinosine 5'-phosphate. dITP + H2O <=> 2'-Deoxyinosine 5'-phosphate + Diphosphate (R03531, EC 3.6.1.66). Catalysed by XTP/dITP diphosphohydrolase: ITPA.
  2'-Deoxyinosine 5'-phosphate => Deoxyinosine. 2'-Deoxyinosine 5'-phosphate + H2O <=> Deoxyinosine + Orthophosphate (R12958, EC 3.1.3.5, 3.1.3.89). Catalysed by 5'-nucleotidase: NT5M, NT5C, NT5C2, NT5C1A, NT5DC4, 106863279, NT5C1B; 5'-deoxynucleotidase: HDDC2; 5'-nucleotidase: NT5E.
  Deoxyinosine <=> Hypoxanthine. Deoxyinosine + Orthophosphate <=> Hypoxanthine + 2-Deoxy-D-ribose 1-phosphate (R02748, EC 2.4.2.1). Catalysed by purine-nucleoside phosphorylase: PNP.
  ITP => IDP. ITP + H2O <=> IDP + Orthophosphate (R00719, EC 3.6.1.5). Catalysed by apyrase: ENTPD3, ENTPD8, 106856007, 106856008, ENTPD1.
  IDP <=> ITP. ATP + IDP <=> ADP + ITP (R00722, EC 2.7.4.6). Catalysed by nucleoside-diphosphate kinase: NME2, 106854320, NME7, NME3, 106860623, NME6; adenylate/nucleoside-diphosphate kinase: AK9.
  IDP => IMP. IDP + H2O <=> IMP + Orthophosphate (R00961, EC 3.6.1.5, 3.6.1.6). Catalysed by apyrase: ENTPD3, ENTPD8, 106856007, 106856008, ENTPD1; ectonucleoside triphosphate diphosphohydrolase 5/6: ENTPD5, ENTPD6; soluble calcium-activated nucleotidase 1: CANT1; ectonucleoside triphosphate diphosphohydrolase 4: ENTPD4.
  dAMP <=> dADP. ATP + dAMP <=> ADP + dADP (R01547, EC 2.7.4.3). Catalysed by adenylate kinase: AK5, AK1, AK8, AK7, AK2, AK4; adenylate kinase: AK6; adenylate/nucleoside-diphosphate kinase: AK9.
  dAMP => Deoxyadenosine. dAMP + H2O <=> Deoxyadenosine + Orthophosphate (R02088, EC 3.1.3.5, 3.1.3.89). Catalysed by 5'-nucleotidase: NT5M, NT5C, NT5C2, NT5C1A, NT5DC4, 106863279, NT5C1B; 5'-deoxynucleotidase: HDDC2; 5'-nucleotidase: NT5E.
  Deoxyadenosine => dAMP. ATP + Deoxyadenosine <=> ADP + dAMP (R02089, EC 2.7.1.76). Catalysed by deoxycitidine/deoxyadenosine/deoxyguanosine kinase: DCK, 106859571.
  Deoxyadenosine => Deoxyinosine. Deoxyadenosine + H2O <=> Deoxyinosine + Ammonia (R02556, EC 3.5.4.4). Catalysed by adenosine deaminase: ADA; adenosine deaminase CECR1: ADA2.
  Deoxyadenosine <=> Adenine. Deoxyadenosine + Orthophosphate <=> Adenine + 2-Deoxy-D-ribose 1-phosphate (R02557, EC 2.4.2.1). Catalysed by purine-nucleoside phosphorylase: PNP.

Modules complete in this genome
  Adenine ribonucleotide biosynthesis, IMP => ADP,ATP (M00049)
  Guanine ribonucleotide biosynthesis, IMP => GDP,GTP (M00050)
  Pyrimidine ribonucleotide biosynthesis, UMP => UDP/UTP,CDP/CTP (M00052)
  Deoxyribonucleotide biosynthesis, ADP/GDP/CDP/UDP => dATP/dGTP/dCTP/dUTP (M00053)
  Pyrimidine deoxyribonucleotide biosynthesis, UDP => dTTP (M00938)
  Guanine ribonucleotide degradation, GMP => Urate (M00959)
  Adenine ribonucleotide degradation, AMP => Urate (M00958)
